Amino sugar and nucleotide sugar metabolism in Homo sapiens
Subsystem of blankName (saracardoso/Metabolic_Models), a genome-scale metabolic model of Homo sapiens. It holds 32 reactions and 31 genes.

reaction | equation | compartment | EC | gene rule | PMID
MAR03986 | 2 chitin-component + H2O -> chitobiose | extracellular | - | CHIT1 or CHIA | 17267599 Closed in the default model.
MAR03988 | chitobiose + H2O -> 2 N-acetylglucosamine | lysosome | 3.2.1.52 | HEXB or HEXD or HEXA | 10481922, 2423070, 6219664, 758959
MAR04124 | H+ + UDP-glucuronate -> CO2 + UDP-xylose | endoplasmic reticulum | 4.1.1.35 | UXS1 | 11877387
MAR04494 | ATP + glucosamine -> ADP + glucosamine-6-phosphate + H+ | cytosol | 2.7.1.1 | GCK or HKDC1 or HK1 or HK2 or HK3 | 16906315, 7061426, 7150652, 8717435 Closed in the default model.
MAR04299 | glucosamine-6-phosphate + H2O -> fructose-6-phosphate + H+ + NH3 | cytosol | 3.5.99.6 | GNPDA1 or GNPDA2 | 10481053, 12965206, 14484386, 7577655
MAR04300 | fructose-6-phosphate + glutamine -> glucosamine-6-phosphate + glutamate | cytosol | 2.6.1.16 | GFPT2 or GFPT1 | 10806197, 1247594 Closed in the default model.
MAR04628 | acetyl-CoA + glucosamine-6-phosphate -> CoA + H+ + N-acetylglucosamine-6-phosphate | cytosol | 2.3.1.4 | GNPNAT1 | 10777580, 13428743, 2390284
MAR04629 | H2O + N-acetylglucosamine-6-phosphate -> acetate + glucosamine-6-phosphate | cytosol | 3.5.1.25 | AMDHD2 or CEMP1 | -
MAR04631 | N-acetylglucosamine-6-phosphate -> N-acetylglucosamine-1-phosphate | cytosol | 5.4.2.3 | PGM3 | 11004509, 1149741
MAR04158 | H+ + N-acetylglucosamine-1-phosphate + UTP -> PPi + UDP-N-acetylglucosamine | cytosol | 2.7.7.23 | UAP1 or UAP1L1 | 6303311
MAR04159 | UDP-N-acetyl-D-galactosamine <-> UDP-N-acetylglucosamine | cytosol | 5.1.3.7 | GALE | 11841944, 2820646, 656081
MAR04526 | H2O + UDP-N-acetylglucosamine -> H+ + N-acetyl-D-mannosamine + UDP | cytosol | 5.1.3.14 | GNE | 10431835, 15748884, 3740419, 4337336, 5063602, 5417402, 9305887, 9305888 Closed in the default model.
MAR04527 | N-acetyl-D-mannosamine <-> N-acetylglucosamine | cytosol | 5.1.3.8 | RENBP | 10502668, 11098137, 3977862, 3995085, 6303311, 9990133
MAR04524 | ATP + N-acetylglucosamine -> ADP + H+ + N-acetylglucosamine-6-phosphate | cytosol | 2.7.1.59 | NAGK | 10824116, 9523722
MAR04528 | ATP + N-acetyl-D-mannosamine -> ADP + H+ + N-acetylmannosamine-6-phosphate | cytosol | 2.7.1.60 | GNE | 10431835, 6303311
MAR04529 | H2O + N-acetylmannosamine-6-phosphate + PEP -> N-acetylneuraminate-9-phosphate + Pi | cytosol | 2.5.1.56, 2.5.1.57 | NANS | 10749855, 11886839, 3977862, 6093772
MAR04530 | H2O + N-acetylneuraminate-9-phosphate -> N-acetylneuraminate + Pi | cytosol | 3.1.3.29 | NANP | 16237198, 6093772, 6651781
MAR04531 | H+ + N-acetylneuraminate + NADH + O2 -> H2O + NAD+ + neungc | cytosol | 1.14.18.2 | - | 11522391, 12192086 Closed in the default model.
MAR08373 | N-acetyl-D-mannosamine + pyruvate <-> N-acetylneuraminate | cytosol | - | NPL | -
MAR08377 | CTP + N-acetylneuraminate -> CMP-N-acetylneuraminate + PPi | cytosol | 2.7.7.43 | CMAS | -
MAR04525 | H2O + UDP-N-acetylglucosamine -> H+ + N-acetyl-D-mannosamine + UDP | endoplasmic reticulum | 5.1.3.14 | GNE | 10431835, 15748884, 3740419, 4337336, 5063602, 5417402, 9305887, 9305888 Closed in the default model.
MAR04532 | CMP-neuNGc + PPi -> CTP + neungc | cytosol | 2.7.7.43 | CMAS | 1577759, 422125, 4288894, 4803836, 9689047 Closed in the default model.
MAR04533 | CMP-neuNGc + H2O + NAD+ -> CMP-N-acetylneuraminate + H+ + NADH + O2 | cytosol | 1.14.18.2 | - | 11211935, 2249689, 8112313 Closed in the default model.
MAR04534 | CMP-neuNGc + H2O + NADP+ -> CMP-N-acetylneuraminate + H+ + NADPH + O2 | cytosol | 1.14.18.2 | - | 10052592, 1964451, 2249689 Closed in the default model.
MAR04536 | CMP-N-acetylneuraminate + PPi -> CTP + N-acetylneuraminate | nucleus | 2.7.7.43 | CMAS | 6084482, 9689047 Closed in the default model.
MAR08366 | ATP + N-acetylgalactosamine -> ADP + H+ + N-acetylgalactosamine-1-phosphate | cytosol | - | - | - Closed in the default model.
MAR08368 | H+ + N-acetylgalactosamine-1-phosphate + UTP -> PPi + UDP-N-acetyl-D-galactosamine | cytosol | - | - | - Closed in the default model.
MAR08367 | ITP + N-acetylgalactosamine -> H+ + IDP + N-acetylgalactosamine-1-phosphate | cytosol | - | - | - Closed in the default model.
MAR08371 | H2O + mannose-6-phosphate + PEP -> 3-deoxy-D-glycero-D-galacto-2-nonulosonic acid-9-phosphate + Pi | cytosol | - | NANS | -
MAR08372 | 3-deoxy-D-glycero-D-galacto-2-nonulosonic acid-9-phosphate + H2O -> 3-deoxy-D-glycero-D-galacto-2-nonulosonic acid + Pi | cytosol | - | - | -
MAR08375 | chitin-component + H2O -> N-acetylglucosamine | cytosol | 3.2.1.14 | MANSC1 or CHI3L1 or CHIT1 or CHIA | - Closed in the default model.
MAR08376 | chitin-component + H2O -> N-acetylglucosamine | extracellular | 3.2.1.14 | CHIA | - Closed in the default model.

Genes: CHIT1, CHIA, HEXB, HEXD, HEXA, UXS1, UAP1, UAP1L1, GALE, GNPDA1, GNPDA2, GFPT2, GFPT1, GCK, HKDC1, HK1, HK2, HK3, NAGK, GNE, RENBP, NANS, NANP, CMAS, GNPNAT1, AMDHD2, CEMP1, PGM3, NPL, MANSC1, CHI3L1